# Flagellar assembly - Bifidobacterium longum subsp. infantis ATCC 15697 (Tokyo)
KEGG pathway blon02040
Organism: Bifidobacterium longum subsp. infantis ATCC 15697 (Tokyo) (Prokaryotes > Bacteria > Actinomycetota > Bifidobacterium)
Genes are placed on KEGG's reference pathway by orthology. The organism may not use every step.
Class: Cellular Processes > Cell motility

## Genes
* BLIJ_0774: putative amino acid ABC transporter substrate binding component [K02424]
* BLIJ_0977: RNA polymerase sigma factor RpoD [K03086]
